siroheme biosynthesis in an organism or community that the file does not name
Subsystem of AC (cumbof/muODE), a genome-scale metabolic model of an organism or community that the file does not name. It holds 3 reactions and 1 gene.

1. S-Adenosyl-L-methionine:uroporphyrin-III C-methyltransferase (rxn02287_c0), EC 2.1.1.107
   2 S-Adenosyl-L-methionine + UroporphyrinogenIII <-> H+ + 2 S-Adenosyl-homocysteine + Precorrin 2  (cytosol)
   Genes: CP102254_1_1722

2. S-adenosyl-L-methionine:uroporphyrinogen-III C-methyltransferase (rxn05005_c0), EC 2.1.1.107
   S-Adenosyl-L-methionine + UroporphyrinogenIII <-> H+ + S-Adenosyl-homocysteine + Precorrin 1  (cytosol)
   Genes: CP102254_1_1722

3. S-adenosyl-L-methionine:precorrin-1 C-methyltransferase (rxn05006_c0), EC 2.1.1.107
   S-Adenosyl-L-methionine + Precorrin 1 <-> S-Adenosyl-homocysteine + Precorrin 2  (cytosol)
   Genes: CP102254_1_1722